One subsystem of BOFsensitivity_Pt (jdtibochab/sensitivityAnalysis), a genome-scale metabolic model of Phaeodactylum tricornutum CCAP 1055/1: 7 reactions and 4 genes.

1. Aldehyde dehydrogenase (heptanal)
   H2O + NAD+ + Heptanal → 2 H+ + NADH + Heptanoate  (cytosol)
   Genes: PHATRDRAFT_16540

2. Acyl-CoA synthetase (7:0)
   ATP + CoA + Heptanoate → Diphosphate + AMP + Heptanoyl-COA  (cytosol)
   Genes: PHATRDRAFT_12420 or ACS4

3. Carnitine acyltransferase (C7:0)
   L-Carnitine + Heptanoyl-COA → CoA + Heptanoyl-l-carnitine  (cytosol)
   Genes: PHATRDRAFT_859

4. Aldehyde dehydrogenase  hexadecanal  NAD, EC 1.2.1.3, 1.2.1.48, 1.2.1.5
   H2O + NAD+ + Hexadecanal → 2 H+ + NADH + Hexadecanoate (n-C16:0)  (cytosol)
   Genes: PHATRDRAFT_16540

5. Aldehyde dehydrogenase (trans-hexadec-2-enal)
   H2O + NAD+ + Hexadecenal → 2 H+ + NADH + (E)-hexadec-2-enoate  (cytosol)
   Genes: PHATRDRAFT_16540

6. Acyl-CoA synthetase (16:1(2E))
   ATP + CoA + (E)-hexadec-2-enoate → Diphosphate + AMP + (E)-hexadec-2-enoyl-CoA  (cytosol)
   Genes: PHATRDRAFT_12420 or ACS4

7. Carnitine acyltransferase (C16:1(2E))
   L-Carnitine + (E)-hexadec-2-enoyl-CoA → CoA + (2E)-hexadecenoyl-l-carnitine  (cytosol)
   Genes: PHATRDRAFT_859

Subsystem: Aldehyde degradation